Pathway: Penicillin and cephalosporin biosynthesis - Bacillus cereus AH187
KEGG pathway bcr00311
Organism: Bacillus cereus AH187 (Prokaryotes > Bacteria > Bacilli > Bacillus)
Projected from a reference pathway through KEGG orthologs, so not all of it need apply to this organism.
Only part of this genome's gene assignments is listed here.
Class: Metabolism > Biosynthesis of other secondary metabolites

[Reactions]
- Penicillin => 6-Aminopenicillanate. Penicillin + H2O <=> Carboxylate + 6-Aminopenicillanate (R02170, EC 3.5.1.11). Catalysed by penicillin G amidase: BCAH187_A3300; penicillin V amidase: BCAH187_A3807.
- Penicillin => Penicilloic acid. Penicillin + H2O <=> Penicilloic acid (R06363, EC 3.5.2.6). Catalysed by beta-lactamase class A: bla1 (BCAH187_A2595).
